Tdel_harm (saranicolesousa/S4WC): Porphyrin and chlorophyll metabolism
Organism: an organism or community that the file does not name
12 reactions and 12 genes.
The model file names no subsystems; reactions are grouped by the subsystem or pathway that their identifiers have in BiGG, VMH, KEGG or MetaCyc, so a group may be only a fragment of its pathway.

- 3 dioxygen + protoporphyrinogen(2-) -> 3 hydrogen peroxide + protoporphyrin(2-) in the mitochondrion. protoporphyrinogen-IX:oxygen oxidoreductase (1.3.3.4), encoded by CCE94140.
- iron(2+) + protoporphyrin(2-) -> 2 H+ + ferroheme b in the mitochondrion. protoheme ferro-lyase (protoporphyrin-forming) (4.99.1.1), encoded by CCE93771.
- ferroheme b <-> ferrocytochrome c in the mitochondrion. Cytochrome c apocytochrome-c-lyase (4.4.1.17), encoded by CCE94272.
- 2 5-amino-4-oxopentanoate + H+ -> 2 H2O + porphobilinogen(1-) in the cytosol. 5-aminolevulinate hydro-lyase (adding 5-aminolevulinate and cyclizing porphobilinogen-forming) (4.2.1.24, encoded by CCE93091.
- H2O + 4 porphobilinogen(1-) -> hydroxymethylbilane + 4 ammonium in the cytosol. porphobilinogen:(4-[2-carboxyethyl]-3-[carboxymethyl]pyrrol-2-yl)methyltransferase (hydrolysing) (2.5.1.61), encoded by CCE90308.
- hydroxymethylbilane -> H2O + uroporphyrinogen III(8-) in the cytosol. Hydroxymethylbilane hydro-lyase(cyclizing) (4.2.1.75), encoded by CCE90504.
- 2 S-adenosyl-L-methionine zwitterion + uroporphyrinogen III(8-) -> 2 S-adenosyl-L-homocysteine zwitterion + dihydrosirohydrochlorin + 4 H+ in the cytosol. S-adenosyl-L-methionine:uroporphyrin-III C-methyltransferase (2.1.1.107), encoded by CCE92812 or CCE92267.
- dihydrosirohydrochlorin + NAD(1-) -> H+ + NADH(2-) + sirohydrochlorin(8-) in the cytosol. S-Adenosyl-L-methionine:uroporphyrin-III C-methyltransferase (1.3.1.76), encoded by CCE93733.
- iron(2+) + sirohydrochlorin(8-) -> 2 H+ + siroheme(8-) in the cytosol. S-Adenosyl-L-methionine:uroporphyrin-III C-methyltransferase (4.99.1.4), encoded by CCE93733.
- 4 H+ + uroporphyrinogen III(8-) -> 4 CO2 + coproporphyrinogen III(4-) in the cytosol. Uroporphyrinogen-III carboxy-lyase (4.1.1.37), encoded by CCE91916.
- coproporphyrinogen III(4-) + 2 H+ + dioxygen -> 2 CO2 + 2 H2O + protoporphyrinogen(2-) in the cytosol. Coproporphyrinogen:oxygen oxidoreductase(decarboxylating) (1.3.3.3), encoded by CCE91926.
- ATP(4-) + L-glutamate + tRNA(Glu) -> AMP(2-) + Glu-tRNA(Glu) + diphosphate(3-) in the cytosol. L-glutamate:tRNA(Glu) ligase (AMP-forming) (6.1.1.17|6.1.1.24), encoded by CCE92221.